Glycerophospholipid metabolism in Gardnerella vaginalis
Subsystem of 2702.523 (emmamglass/bacterialvaginosis_interactions), a genome-scale metabolic model of Gardnerella vaginalis. It holds 7 reactions and 6 genes.
The model file names no subsystems; reactions are grouped by the subsystem or pathway that their identifiers have in BiGG, VMH, KEGG or MetaCyc, so a group may be only a fragment of its pathway.
The model names genes by KEGG entries, such as gvg:HMPREF0421_20811. These are probably homologs, not this organism's own genes.

- CTP + 1,2-diacyl-sn-glycerol 3-phosphate <=> CDP-diacylglycerol + PPi in the cytosol. CTP:phosphatidate cytidyltransferase (EC 2.7.7.41), encoded by gvg:HMPREF0421_20811.
- CDP-diacylglycerol + Phosphatidylglycerol <=> Cardiolipin + CMP + H+ in the cytosol. Cdp-Diacylglycerol:Phosphatidylglycerol 3-Phosphatidyltransferase (EC 2.7.8.-), encoded by gvg:HMPREF0421_20814.
- Glycerol-3-phosphate + CDP-diacylglycerol <=> Phosphatidylglycerophosphate + CMP + H+ in the cytosol. CDPdiacylglycerol:sn-glycerol-3-phosphate 3-phosphatidyltransferase (EC 2.7.8.5), encoded by gvg:HMPREF0421_20870 or gvg:HMPREF0421_20860.
- Glycerol-3-phosphate + NAD <=> Glycerone-phosphate + NADH + H+ in the cytosol. 1.1.1.8-RXN (EC 1.1.1.94), encoded by gvh:HMPREF9231_1244.
- NADP + Glycerol-3-phosphate <=> NADPH + H+ + Glycerone-phosphate in the cytosol. Glycerol-3-Phosphate Dehydrogenase (Nad(P)+)-(Nadp) (EC 1.1.1.94), encoded by gvh:HMPREF9231_1244.
- ps_BS + H+ <=> Phosphatidylethanolamine + CO2 in the cytosol. Phsophatidyl-L-serine carboxy-lyase (EC 4.1.1.65), encoded by tts:Ththe16_1193.
- CTP + Glycerol-3-phosphate <=> CDPglycerol + PPi in the cytosol. CTP:sn-glycerol-3-phosphate cytidylyltransferase (EC 2.7.7.39), no gene assigned.

Genes: gvg:HMPREF0421_20811, gvg:HMPREF0421_20814, gvh:HMPREF9231_1244, gvg:HMPREF0421_20870, gvg:HMPREF0421_20860, tts:Ththe16_1193